Organism: Bacteroides intestinalis
Category: Metabolite Pathway / Metabolic
Propagated by homology from SMP0002075

## Summary
The degradation of deoxycytidine starts with deoxycytidine being introduced into the cytosol through either a nupG or nupC symporter. Once inside, it can can be degrade through water,a hydrogen ion and a deoxycytidien deaminsa resultin in the release of a ammonium and a a deoxyuridine. The deoxyuridine is then degraded through a uracil phosphorylase resulting in the release of a deoxyribose 1-phosphate and a uracil. The degradation of thymidine starts with thymidine being introduced into the cytosol through either a nupG or nupC symporter. Thymidine is then degrades through a phosphorylase resulting in the release of a thymine and a deoxyribose 1-phosphate.

Pathway: Pyrimidine Deoxyribonucleosides Degradation (SMP0498673)